Model Exported from COBRA Toolbox (emilpaulitz/PCM): Pantothenate and CoA biosynthesis
Organism: Arabidopsis thaliana
7 reactions and 12 genes.

1. L-Valine:2-oxoglutarate aminotransferase (R01214), EC 2.6.1.42
   alpha-Ketoglutarate, 2-Oxoglutarate + L-Valine ⇌ Glutamate + 3-Methyl-2-oxobutanoate  (chloroplast)
   Genes: H0E87_014888
   Rhea 24813, 24814; KEGG R01214; MetaNetX MNXR96230

2. (R)-2,3-Dihydroxy-3-methylbutanoate hydro-lyase (R04441), EC 4.2.1.9
   (R)-2,3-dihydroxy-3-methylbutanoate ⇌ H2O, water + 3-Methyl-2-oxobutanoate  (chloroplast)
   Genes: H0E87_003250 or H0E87_006222 or lcl_JACEGQ020000001.1_prot_KAH8522529.1_4497 or lcl_JACEGQ020000003.1_prot_KAH8512841.1_526
   Rhea 20936, 20937; KEGG R04441; MetaNetX MNXR97358

3. 3-aminopropanal:NAD+ oxidoreductase (R00904), EC 1.2.1.19, 1.2.1.3, 1.2.1.5
   H2O, water + NAD+ + 3-Aminopropanal → NADH + H+, proton + beta-Alanine  (chloroplast)
   Genes: ALDH3I1 or ALDH10A8
   Rhea 30695, 30696; KEGG R00904; MetaNetX MNXR152952
   Note: Imported from aragem model, gpr from Uniprot

4. (R)-2,3-dihydroxy-3-methylbutanoate:NADP+ oxidoreductase (isomerizing) (R04439), EC 1.1.1.86
   NADP+ + (R)-2,3-dihydroxy-3-methylbutanoate ⇌ NADPH + H+, proton + 2-Acetolactate  (chloroplast)
   Genes: H0E87_009155 or H0E87_020469 or lcl_JACEGQ020000004.1_prot_KAH8511865.1_2040 or lcl_JACEGQ020000011.1_prot_KAH8493724.1_475
   Rhea 22068, 22069; KEGG R04439; MetaNetX MNXR173045

5. 5,6-Dihydrouracil:NADP+ oxidoreductase (R00978), EC 1.3.1.2
   NADP+ + 5,6-Dihydrouracil ⇌ NADPH + H+, proton + Uracil  (chloroplast)
   Genes: PYD1
   Rhea 18093, 18094; KEGG R00978; MetaNetX MNXR198955

6. 3-ureidopropanoate amidohydrolase (R00905), EC 3.5.1.6
   H2O, water + H+, proton + 3-Ureidopropionate → CO2, carbon dioxide + Ammonia + beta-Alanine  (chloroplast)
   Genes: unknown gene
   Rhea 11184, 11185; KEGG R00905; MetaNetX MNXR96347
   Note: Evidence and GPR from Uniprot or BRENDA

7. 5,6-dihydrouracil amidohydrolase (R02269), EC 3.5.2.2
   H2O, water + 5,6-Dihydrouracil ⇌ 3-Ureidopropionate  (chloroplast)
   Genes: unknown gene
   Rhea 16121, 16122; KEGG R02269; MetaNetX MNXR97432
   Note: Evidence and GPR from Uniprot or BRENDA

Genes: H0E87_014888, H0E87_009155, H0E87_020469, lcl_JACEGQ020000004.1_prot_KAH8511865.1_2040, lcl_JACEGQ020000011.1_prot_KAH8493724.1_475, H0E87_003250, H0E87_006222, lcl_JACEGQ020000001.1_prot_KAH8522529.1_4497, lcl_JACEGQ020000003.1_prot_KAH8512841.1_526, ALDH3I1, ALDH10A8, PYD1